Sphingolipid metabolism in Prevotella salivae (metagenomic species pangenome msp_1787)
Subsystem of Gut microbiome atlas model msp_1787, a genome-scale metabolic model of Prevotella salivae (metagenomic species pangenome msp_1787). It holds 5 reactions.
The model file names no subsystems; reactions are grouped by the subsystem or pathway that their identifiers have in BiGG, VMH, KEGG or MetaCyc, so a group may be only a fragment of its pathway.

1. beta-D-Galactosyl-1,4-beta-D-glucosylceramide galactohydrolase (rxn02409), EC 3.2.1.23
   H2O + LacCer -> beta D-Galactose + Glucocerebroside  (cytosol)

2. Acylneuraminyl hydrolase (rxn02821), EC 3.2.1.18
   H2O + GM4 -> Neu5Ac + Cerebroside  (cytosol)

3. Sulfatide sulfohydrolase (rxn06798), EC 3.1.6.1, 3.1.6.8
   H2O + Sulfatide -> Sulfate + H+ + Cerebroside  (cytosol)

4. beta-D-Galactosyl-1,4-beta-D-glucosylceramide galactohydrolase (rxn11567), EC 3.2.1.23
   H2O + LacCer -> Galactose + Glucocerebroside  (cytosol)

5. Digalactosylceramide galactohydrolase (rxn11587), EC 3.2.1.22
   H2O + Digalactosylceramide -> Galactose + Cerebroside  (cytosol)